Vitamin B2 metabolism in Mycobacterium avium subsp paratuberculosis S5
Subsystem of AGORA2 Mycobacterium avium subsp paratuberculosis S5, a genome-scale metabolic model of Mycobacterium avium subsp paratuberculosis S5, version 2.01. It holds 13 reactions and 12 genes.
Reactions are grouped by the subsystem they have in other AGORA2 strains.

reaction | equation | compartment | EC | gene rule | PMID
DB4PS: 3,4-Dihydroxy-2-butanone-4-phosphate synthase | D-ribulose 5-phosphate(2-) => 3,4-dihydroxy-2-butanone 4-phosphate + Formate + H+ | cytoplasm | 4.1.99.12 | 1247747.5.1521_6.peg | -
RBFSa: riboflavin synthase | 4-(1-D-Ribitylamino)-5-aminouracil + 3,4-dihydroxy-2-butanone 4-phosphate => 6,7-Dimethyl-8-(1-D-ribityl)lumazine + 2 H2O + phosphate | cytoplasm | 2.5.1.9 | 1247747.5.1522_8.peg | -
RBFSb: riboflavin synthase | 2 6,7-Dimethyl-8-(1-D-ribityl)lumazine => 4-(1-D-Ribitylamino)-5-aminouracil + Riboflavin | cytoplasm | 2.5.1.9 | 1247747.5.1520_10.peg | -
RBFK: Riboflavin Kinase | ATP + Riboflavin => ADP + FMN + H+ | cytoplasm | 2.7.1.26 | 1247747.5.3272_17_19.peg | -
FMNAT: FMN Adenylyltransferase | ATP + FMN + H+ => FAD + Diphosphate | cytoplasm | 2.7.7.2 | 1247747.5.3272_17_19.peg | -
FMNRx: FMN reductase | FMN + H+ + NADH => Reduced FMN + NAD+ | cytoplasm | 1.5.1.29 | WP_003874932.1 | -
DHPPDA2: diaminohydroxyphosphoribosylaminopryrimidine deaminase (25drapp) | 2,5-Diamino-6-(ribosylamino)-4-(3H)-pyrimidinone 5-phosphate + H2O + H+ => 5-Amino-6-(5-phosphoribosylamino)uracil + Ammonium | cytoplasm | 3.5.4.26 | 1247747.5.1517_2_5.peg | -
APRAUR: 5-amino-6-(5-phosphoribosylamino)uracil reductase | 5-Amino-6-(5-phosphoribosylamino)uracil + H+ + NADPH => 5-Amino-6-(5-phosphoribitylamino)uracil + NADP+ | cytoplasm | 1.1.1.193 | 1247747.5.1517_2_5.peg | -
PMDPHT: pyrimidine phosphatase | 5-Amino-6-(5-phosphoribitylamino)uracil + H2O => 4-(1-D-Ribitylamino)-5-aminouracil + phosphate | cytoplasm | 3.1.3.- | WP_003879019.1 | -
FERO: Ferroxidase | 4 Fe2+ + 4 H+ + O2 => 4 Fe3+ + 2 H2O | cytoplasm | 1.16.3.1 | D522_RS18855 | -
GTPCII: GTP cyclohydrolase II | GTP + 3 H2O => 2,5-Diamino-6-hydroxy-4-(5-phosphoribosylamino)-pyrimidine + Formate + 2 H+ + Diphosphate | cytoplasm | 3.5.4.25 | 1247747.5.1521_6.peg | -
DHPPDA: diaminohydroxyphosphoribosylaminopyrimidine deaminase | 2,5-Diamino-6-hydroxy-4-(5-phosphoribosylamino)-pyrimidine + H2O + H+ => 5-Amino-6-(5-phosphoribosylamino)uracil + Ammonium | cytoplasm | 3.5.4.26 | (D522_RS07115 and D522_RS07115) or D522_RS03540 | -
GTPDPK: GTP diphosphokinase | ATP + GTP => AMP + Guanosine 3-diphosphate 5-triphosphate + H+ | cytoplasm | 2.7.6.5 | D522_RS06670 or WP_003877578.1 | -